Citrate cycle (TCA cycle) in an organism or community that the file does not name
Subsystem of gapfilled_cpd15793_c0 (C-CoMP-STC/GEM-mit1002), a genome-scale metabolic model of an organism or community that the file does not name. It holds 12 reactions and 12 genes.
The model file names no subsystems; reactions are grouped by the subsystem or pathway that their identifiers have in BiGG, VMH, KEGG or MetaCyc, so a group may be only a fragment of its pathway.

1. (S)-malate:NAD+ oxidoreductase, EC 1.1.1.299, 1.1.1.37
   NAD + L-Malate <-> NADH + Oxaloacetate + H+  (cytosol)
   Genes: 3380

2. acetyl-CoA:oxaloacetate C-acetyltransferase (thioester-hydrolysing), EC 2.3.3.1, 2.3.3.16, 2.3.3.3
   H2O + Acetyl-CoA + Oxaloacetate -> CoA + H+ + Citrate  (cytosol)
   Genes: 1864

3. citrate hydro-lyase (cis-aconitate-forming), EC 4.2.1.3, 4.2.1.4
   Citrate <-> H2O + cis-Aconitate  (cytosol)
   Genes: 747 or 754 or 362

4. isocitrate hydro-lyase (cis-aconitate-forming), EC 4.2.1.3
   Isocitrate <-> H2O + cis-Aconitate  (cytosol)
   Genes: 747 or 754 or 362

5. Succinate:CoA ligase (ADP-forming), EC 6.2.1.5
   ATP + CoA + Succinate -> ADP + Phosphate + Succinyl-CoA  (cytosol)
   Genes: 1872 and 1871

6. succinyl-CoA:enzyme N6-(dihydrolipoyl)lysine S-succinyltransferase, EC 2.3.1.61
   Succinyl-CoA + Dihydrolipoamide <-> CoA + S-Succinyldihydrolipoamide  (cytosol)
   Genes: 1870

7. 3-Carboxy-1-hydroxypropyl-ThPP:lipoamde, EC 1.2.4.2
   Lipoamide + 3-Carboxy-1-hydroxypropyl-ThPP <-> TPP + S-Succinyldihydrolipoamide  (cytosol)
   Genes: 1869

8. 2-Oxoglutarate:Thiamin diphosphate 2-oxidoreductase(decarboxylating, EC 1.2.4.2
   2-Oxoglutarate + TPP + H+ -> CO2 + 3-Carboxy-1-hydroxypropyl-ThPP  (cytosol)
   Genes: 1869

9. (S)-malate hydro-lyase (fumarate-forming), EC 4.2.1.2
   L-Malate <-> H2O + Fumarate  (cytosol)
   Genes: 1930 or 3061

10. Isocitrate:NADP+ oxidoreductase (decarboxylating), EC 1.1.1.42
   NADP + Isocitrate <-> NADPH + H+ + Oxalosuccinate  (cytosol)
   Genes: 1754

11. oxalosuccinate carboxy-lyase (2-oxoglutarate-forming), EC 1.1.1.42, 4.1.1.-
   H+ + Oxalosuccinate -> CO2 + 2-Oxoglutarate  (cytosol)
   Genes: 1754

12. Isocitrate:NAD+ oxidoreductase (decarboxylating), EC 1.1.1.286, 1.1.1.41
   NAD + Isocitrate -> NADH + CO2 + 2-Oxoglutarate  (cytosol)